Lysine metabolism in Streptococcus pneumoniae EU NP02
Subsystem of AGORA2 Streptococcus pneumoniae EU NP02, a genome-scale metabolic model of Streptococcus pneumoniae EU NP02, version 2.01. It holds 8 reactions and 7 genes.

1. 4-hydroxy-tetrahydrodipicolinate synthase (4HTHDS)
   L-Aspartate 4-semialdehyde + Pyruvate <=> 4-hydroxy-tetrahydrodipicolinate + H2O + H+  (cytosol)
   Genes: 760878.3.1365.peg

2. 4-hydroxy-tetrahydrodipicolinate reductase (4HTHDR)
   4-hydroxy-tetrahydrodipicolinate + H+ + NADH <=> H2O + NAD+ + 2,3,4,5-Tetrahydrodipicolinate  (cytosol)
   Genes: 760878.3.1053.peg

3. L,L-diaminopimelate aminotransferase (irreversible) (26DAPLLATi)
   L-glutamate + H2O + H+ + 2,3,4,5-Tetrahydrodipicolinate => LL-2,6-Diaminoheptanedioate + 2-Oxoglutarate  (cytosol)
   Genes: 760878.3.2032.peg

4. Acetyl-L,L-diaminopimelate aminotransferase (ACEDIPIT), EC 2.6.1.-
   2-Oxoglutarate + N6-Acetyl-LL-2,6-diaminoheptanedioate <=> N Acetyl L 2 amino 6 oxopimelate + L-glutamate  (cytosol)
   Genes: 760878.3.2031.peg
   MetaNetX MNXR36038

5. 2,3,4,5-Tetrahydrodipicolinate conversion to L-2-Amino-6-oxopimelate (spontaneous) (L2A6OD2s)
   H2O + H+ + 2,3,4,5-Tetrahydrodipicolinate => L-2-Amino-6-oxopimelate  (cytosol)

6. N-acetyl-L,L-diaminopimelate deacetylase irreversible (DAPDAi)
   H2O + N6-Acetyl-LL-2,6-diaminoheptanedioate => LL-2,6-Diaminoheptanedioate + Acetate  (cytosol)
   Genes: CN67_RS13025

7. diaminopimelate decarboxylase (DAPDC), EC 4.1.1.20
   meso-2,6-Diaminoheptanedioate + H+ => CO2 + L-lysine  (cytosol)
   Genes: CN67_RS12355
   MetaNetX MNXR1430

8. lysine decarboxylase (LYSDC), EC 4.1.1.18
   H+ + L-lysine => 1,5-Diaminopentane + CO2  (cytosol)
   Genes: CN67_RS09205
   MetaNetX MNXR3346